KBase model GCF_000025725.1: Fatty acid elongation
Organism: Denitrovibrio acetiphilus DSM 12809
5 reactions and 1 gene.
The model file names no subsystems; reactions are grouped by the subsystem or pathway that their identifiers have in BiGG, VMH, KEGG or MetaCyc, so a group may be only a fragment of its pathway.

- (S)-Hydroxydecanoyl-CoA <=> H2O + (2E)-Decenoyl-CoA in the cytosol. (S)-Hydroxydecanoyl-CoA hydro-lyase (EC 4.2.1.17, 4.2.1.74), encoded by DACET_RS12835.
- (S)-3-Hydroxydodecanoyl-CoA <=> H2O + (2E)-Dodecenoyl-CoA in the cytosol. (S)-3-Hydroxydodecanoyl-CoA hydro-lyase (EC 4.2.1.17, 4.2.1.74), encoded by DACET_RS12835.
- (S)-3-Hydroxyhexadecanoyl-CoA <=> H2O + (2E)-Hexadecenoyl-CoA in the cytosol. (S)-3-Hydroxyhexadecanoyl-CoA hydro-lyase (EC 4.2.1.17, 4.2.1.74), encoded by DACET_RS12835.
- (S)-Hydroxyoctanoyl-CoA <=> H2O + (2E)-Octenoyl-CoA in the cytosol. (S)-Hydroxyoctanoyl-CoA hydro-lyase (EC 4.2.1.17, 4.2.1.74), encoded by DACET_RS12835.
- (S)-3-Hydroxytetradecanoyl-CoA <=> H2O + (2E)-Tetradecenoyl-CoA in the cytosol. (S)-3-Hydroxytetradecanoyl-CoA hydro-lyase (EC 4.2.1.17, 4.2.1.74), encoded by DACET_RS12835.